Reactions with no subsystem in Thermococcus onnurineus (strain NA1) (part 1 of 3)
Subsystem of Path2Models BMID000000140917, a genome-scale metabolic model of Thermococcus onnurineus (strain NA1). It holds 305 reactions and 233 genes.

1. MNXR22557_i
   pyruvate + hydroxylamine <-> H2O + pyruvate oxime  (intracellular)

2. R03758 (MNXR731_i), EC 1.1.1.103
   2 H(+) + L-2-amino-3-oxobutanoate <-> ammonioacetone + CO(2)  (intracellular)

3. pyruvate:NAD+ 2-oxidoreductase (CoA-acetylating) (MNXR4132_i), EC 1.2.1.-, 1.2.1.51, 1.2.4.1, 1.8.1.4, 2.3.1.12
   CoA + pyruvate + NAD(+) <-> NADH(2-) + CO(2) + acetyl-CoA(4-)  (intracellular)
   Genes: porD [TON_1480] or porA [TON_1481] or porB [TON_1482]

4. Tetrahydrosarcinapterin + Acetyl-CoA <=> 5-Methyl-H4SPT + CoA + CO (R10219_i), EC 2.3.1.-
   5,6,7,8-tetrahydrosarcinapterin + acetyl-CoA(4-) <-> 5-methyltetrahydrosarcinapterin(4-) + CoA + carbon monoxide(1+)  (intracellular)
   Genes: TON_RS05190 [TON_1017] or cooS [TON_1018]

5. MNXR61852_i, EC 6.4.1.2
   H(+) + ADP + phosphate + malonyl-CoA <-> acetyl-CoA(4-) + ATP + bicarbonate  (intracellular)
   Genes: MetaCyc_GC7X_40_MONOMER

6. MNXR6776_i, EC 4.1.1.31
   oxaloacetate + phosphate <-> bicarbonate + phosphoenolpyruvate  (intracellular)

7. R07641 (MNXR1067_i), EC 6.3.4.16, 6.3.5.5
   2 H(+) + carbamoyl phosphate(2-) + 2 ADP + phosphate <-> NH4(+) + 2 ATP + bicarbonate  (intracellular)

8. MNXR24226_i
   H(+) + NH4(+) <-> NH4(+)  (intracellular)

9. pyridoxal 5'-phosphate synthase (glutamine hydrolyzing) (MNXR57584_i), EC 4.3.3.6
   H(+) + pyridoxal 5'-phosphate + 4 H2O + phosphate <-> NH4(+) + D-glyceraldehyde 3-phosphate + D-ribose 5-phosphate  (intracellular)
   Genes: MetaCyc_GC7X_1943_MONOMER

10. pyridoxal 5'-phosphate synthase (glutamine hydrolyzing) (MNXR59040_i), EC 4.3.3.6
   H(+) + pyridoxal 5'-phosphate + 3 H2O + L-glutamate + phosphate <-> L-glutamine zwitterion + D-glyceraldehyde 3-phosphate + D-ribose 5-phosphate  (intracellular)
   Genes: MetaCyc_GC7X_1943_MONOMER

11. MNXR63001_i
   L-glutamate + N-acetylglutaminylglutamine amide <-> L-glutamine zwitterion + N-acetylglutaminylglutamine  (intracellular)
   Genes: MetaCyc_GC7X_766_MONOMER or MetaCyc_GC7X_1330_MONOMER or MetaCyc_GC7X_1944_MONOMER

12. MNXR37519_i, EC 2.6.1.-
   preQ0 at position 15 of an archaeal tRNA + H2O + L-glutamine zwitterion <-> archaeosine at position 15 of an archaeal tRNA + L-glutamate  (intracellular)
   Genes: MetaCyc_GC7X_1551_MONOMER

13. MNXR61606_i, EC 2.6.1.57
   2-oxoglutarate + aromatic amino acid <-> L-glutamate + an aromatic oxo-acid  (intracellular)
   Genes: MetaCyc_GC7X_1173_MONOMER

14. L-glutamate:ferredoxin oxidoreductase (deaminating) (MNXR61343_i), EC 1.4.7.1
   3 H(+) + NH4(+) + 2 reduced ferredoxin + 2-oxoglutarate <-> 2 oxidized ferredoxin + H2O + L-glutamate  (intracellular)
   Genes: MetaCyc_GC7X_565_MONOMER or MetaCyc_GC7X_728_MONOMER

15. hydrogen:NAD+, ferredoxin oxidoreductase (MNXR57497_i), EC 1.12.1.4
   5 H(+) + NADH(2-) + 2 reduced ferredoxin <-> 2 oxidized ferredoxin + NAD(+) + 2 H2  (intracellular)
   Genes: MetaCyc_GC7X_53_MONOMER

16. hydrogen:ferredoxin oxidoreductase (MNXR56779_i), EC 1.12.7.2, 1.12.99.-
   2 H(+) + reduced ferredoxin <-> oxidized ferredoxin + H2  (intracellular)
   Genes: MetaCyc_GC7X_53_MONOMER

17. RXN-14040
   2 reduced ferredoxin + NADP(+) + H(+) <-> 2 oxidized ferredoxin + NADPH  (intracellular)
   Genes: MetaCyc_GC7X_57_MONOMER or MetaCyc_GC7X_1375_MONOMER or MetaCyc_GC7X_1416_MONOMER

18. Ferredoxin:NADP+ oxidoreductase (MNXR2293_i), EC 1.18.1.2
   H(+) + 2 reduced ferredoxin + NADP(+) <-> 2 oxidized ferredoxin + NADPH  (intracellular)

19. 3-(indol-3-yl)pyruvate:ferredoxin oxidoreductase (decarboxylating,CoA-indole-acetylating) (MNXR8401_i), EC 1.2.7.8
   CO(2) + reduced ferredoxin + indol-3-ylacetyl-CoA(4-) <-> CoA + oxidized ferredoxin + 3-(indol-3-yl)pyruvate  (intracellular)
   Genes: MetaCyc_GC7X_21_MONOMER or MetaCyc_GC7X_1350_MONOMER

20. MNXR57132_i, EC 1.2.7.4
   H(+) + CO(2) + reduced ferredoxin <-> oxidized ferredoxin + H2O + carbon monoxide  (intracellular)
   Genes: MetaCyc_GC7X_1047_MONOMER

21. MNXR58298_i, EC 1.2.99.2
   H2O + carbon monoxide + an oxidized electron acceptor <-> CO(2) + AH2  (intracellular)
   Genes: MetaCyc_GC7X_1047_MONOMER

22. hydrogen:(acceptor) oxidoreductase (MNXR57817_i), EC 1.12.1.2, 1.12.2.1, 1.12.99.6
   AH2 <-> an oxidized electron acceptor + H2  (intracellular)
   Genes: MetaCyc_GC7X_53_MONOMER or MetaCyc_GC7X_1635_MONOMER or MetaCyc_GC7X_1639_MONOMER or MetaCyc_GC7X_1643_MONOMER

23. NADH:acceptor oxidoreductase (MNXR56309_i), EC 1.6.99.3, 1.6.99.5
   H(+) + NADH(2-) + an oxidized electron acceptor <-> AH2 + NAD(+)  (intracellular)
   Genes: MetaCyc_GC7X_507_MONOMER or MetaCyc_GC7X_508_MONOMER or MetaCyc_GC7X_509_MONOMER or MetaCyc_GC7X_510_MONOMER or MetaCyc_GC7X_511_MONOMER or MetaCyc_GC7X_512_MONOMER or MetaCyc_GC7X_513_MONOMER or MetaCyc_GC7X_1615_MONOMER

24. formate:acceptor oxidoreductase (MNXR57340_i), EC 1.1.99.33
   H(+) + formate + an oxidized electron acceptor <-> CO(2) + AH2  (intracellular)
   Genes: MetaCyc_GC7X_562_MONOMER or MetaCyc_GC7X_1612_MONOMER

25. (R)-2-hydroxy-acid:acceptor 2-oxidoreductase (MNXR56597_i), EC 1.1.99.6
   pyruvate + AH2 <-> (R)-lactate + an oxidized electron acceptor  (intracellular)
   Genes: MetaCyc_GC7X_592_MONOMER

26. MNXR63485_i, EC 1.97.1.3
   AH2 + poly(sulfide) macromolecule <-> poly(sulfide) macromolecule + hydrogen sulfide + an oxidized electron acceptor  (intracellular)
   Genes: MetaCyc_GC7X_54_MONOMER or MetaCyc_GC7X_56_MONOMER or MetaCyc_GC7X_560_MONOMER

27. MNXR37787_i
   H(+) + poly(sulfide) macromolecule <-> elemental sulfur + hydrogen sulfide  (intracellular)

28. MNXR61975_i, EC 1.97.1.3
   hydrogen sulfide <-> elemental sulfur + H2  (intracellular)
   Genes: MetaCyc_GC7X_560_MONOMER

29. R09094 (MNXR55423_i)
   H(+) + formate <-> CO(2) + H2  (intracellular)
   Genes: fdhF [TON_0281] or fdhF [TON_0539] or fdhF [TON_1563]

30. 2-Oxoglutarate dehydrogenase complex (MNXR595_i), EC 1.2.1.52, 1.2.4.2, 1.8.1.4, 2.3.1.61
   CoA + 2-oxoglutarate + NAD(+) <-> NADH(2-) + CO(2) + succinyl-CoA(5-)  (intracellular)
   Genes: TON_RS03010 [TON_0582] or TON_RS03015 [TON_0583] or TON_RS03020 [TON_0584] or TON_RS03025 [TON_0585] or TON_RS03030 [TON_0586] or TON_RS03035 [TON_0587] or TON_RS03040 [TON_0588] or TON_RS04405 [TON_0860] or TON_RS04410 [TON_0861]

31. 2-oxoglutarate:[dihydrolipoyllysine-residue succinyltransferase]-lipoyllysine 2-oxidoreductase (decarboxylating, acceptor-succinylating) (MNXR48458_i), EC 1.2.4.2
   2 H(+) + 2-oxoglutarate + Enzyme N6-(lipoyl)lysine <-> CO(2) + [Dihydrolipoyllysine-residue succinyltransferase] S-succinyldihydrolipoyllysine  (intracellular)
   Genes: TON_RS03010 [TON_0582] or TON_RS03015 [TON_0583] or TON_RS03020 [TON_0584] or TON_RS03025 [TON_0585] or TON_RS03030 [TON_0586] or TON_RS03035 [TON_0587] or TON_RS03040 [TON_0588] or TON_RS04405 [TON_0860] or TON_RS04410 [TON_0861]

32. MNXR63219_i
   H(+) + a 2(R)-hydroperoxy fatty acid <-> CO(2) + H2O + fatty aldehyde  (intracellular)

33. MNXR62608_i, EC 4.1.1.32
   CO(2) + phosphoenolpyruvate + IDP <-> ITP(3-) + oxaloacetate  (intracellular)
   Genes: MetaCyc_GC7X_204_MONOMER

34. MNXR62031_i, EC 4.1.1.41
   H(+) + (S)-methylmalonyl-CoA <-> CO(2) + propanoyl-CoA  (intracellular)
   Genes: MetaCyc_GC7X_39_MONOMER or MetaCyc_GC7X_41_MONOMER or MetaCyc_GC7X_42_MONOMER

35. MNXR63862_i, EC 4.1.1.41
   H(+) + (R)-methylmalonyl-CoA <-> CO(2) + propanoyl-CoA  (intracellular)
   Genes: MetaCyc_GC7X_39_MONOMER or MetaCyc_GC7X_41_MONOMER or MetaCyc_GC7X_42_MONOMER

36. MNXR63420_i, EC 3.1.2.18
   H2O + propanoyl-CoA <-> H(+) + CoA + propionate  (intracellular)

37. MNXR62028_i, EC 2.3.1.9
   CoA + 2-methylacetoacetyl-CoA(4-) <-> acetyl-CoA(4-) + propanoyl-CoA  (intracellular)
   Genes: MetaCyc_GC7X_1339_MONOMER

38. MNXR62625_i, EC 2.3.1.9
   CoA + β-ketovaleryl-CoA <-> acetyl-CoA(4-) + propanoyl-CoA  (intracellular)
   Genes: MetaCyc_GC7X_1339_MONOMER

39. MNXR61479_i, EC 1.2.7.2
   CO(2) + reduced ferredoxin + propanoyl-CoA <-> CoA + 2-oxobutanoate + oxidized ferredoxin  (intracellular)
   Genes: MetaCyc_GC7X_611_MONOMER or MetaCyc_GC7X_888_MONOMER or MetaCyc_GC7X_889_MONOMER

40. MNXR61480_i, EC 1.2.7.3
   CO(2) + 2 reduced ferredoxin + succinyl-CoA <-> CoA + 2 oxidized ferredoxin + 2-oxoglutarate  (intracellular)
   Genes: MetaCyc_GC7X_605_MONOMER or MetaCyc_GC7X_606_MONOMER or MetaCyc_GC7X_607_MONOMER or MetaCyc_GC7X_608_MONOMER or MetaCyc_GC7X_609_MONOMER or MetaCyc_GC7X_610_MONOMER

41. MNXR61851_i, EC 2.3.1.9
   CoA + acetoacetyl-CoA <-> 2 acetyl-CoA(4-)  (intracellular)
   Genes: MetaCyc_GC7X_1339_MONOMER

42. MNXR61978_i, EC 2.3.1.48
   acetyl-CoA(4-) + MNXM94345_i <-> an acetylated histone + CoA  (intracellular)
   Genes: MetaCyc_GC7X_1783_MONOMER

43. MNXR61853_i, EC 2.3.1.169
   CoA + a [methyl-Co(III) corrinoid Fe-S protein] + carbon monoxide <-> acetyl-CoA(4-) + a [Co(I) corrinoid Fe-S protein]  (intracellular)
   Genes: MetaCyc_GC7X_1031_MONOMER or MetaCyc_GC7X_1351_MONOMER

44. MNXR20546_i, EC 2.1.1.258
   5-methyltetrahydrofolate(2-) + a [Co(I) corrinoid Fe-S protein] <-> (6S)-5,6,7,8-tetrahydrofolate + a [methyl-Co(III) corrinoid Fe-S protein]  (intracellular)

45. R09093 (MNXR18591_i)
   (6R)-5,10-methylenetetrahydrofolate + H2O <-> formaldehyde + (6S)-5,6,7,8-tetrahydrofolate  (intracellular)

46. MNXR20390_i, EC 2.1.2.10
   a [glycine-cleavage complex H protein] N6-aminomethyldihydrolipoyl-L-lysine + (6S)-5,6,7,8-tetrahydrofolate <-> a [glycine-cleavage complex H protein] N6-dihydrolipoyl-L-lysine + NH4(+) + (6R)-5,10-methylenetetrahydrofolate  (intracellular)
   Genes: MetaCyc_GC7X_1539_MONOMER

47. MNXR23378_i, EC 1.8.1.4
   H(+) + NADH(2-) + a [glycine-cleavage complex H protein] N6-lipoyl-L-lysine <-> a [glycine-cleavage complex H protein] N6-dihydrolipoyl-L-lysine + NAD(+)  (intracellular)
   Genes: MetaCyc_GC7X_1539_MONOMER

48. L-Histidinol:NAD+ oxidoreductase (MNXR2968_i), EC 1.1.1.23
   3 H(+) + 2 NADH(2-) + L-histidine zwitterion <-> L-histidinol(1+) + H2O + 2 NAD(+)  (intracellular)
   Genes: hisD [TON_0880] or MetaCyc_GC7X_908_MONOMER

49. MNXR19554_i, EC 2.7.1.160
   H2O + nicotinamide + ADP ribose 1'',2''-cyclic phosphate + an uncharged tRNA <-> NAD(+) + a 2'-phospho-[ligated tRNA]  (intracellular)

50. MNXR21892_i, EC 6.5.1.-
   diphosphate(3-) + AMP + a 2'-phospho-[ligated tRNA] <-> a 5' half-tRNA molecule with a 2',3' cyclic phosphate on its 3' end + ATP + a 3' half-tRNA molecule with a hydroxyl on its 5' end  (intracellular)

51. MNXR19678_i, EC 3.1.27.9
   a polycistronic tRNA precursor <-> a 5' half-tRNA molecule with a 2',3' cyclic phosphate on its 3' end + a tRNA intron + a 3' half-tRNA molecule with a hydroxyl on its 5' end  (intracellular)
   Genes: MetaCyc_GC7X_1461_MONOMER

52. MNXR24190_i, EC 6.5.1.-
   a 3' half-tRNA molecule with a hydroxyl on its 5' end <-> a ligated tRNA  (intracellular)
   Genes: MetaCyc_GC7X_1863_MONOMER

53. Hydrogen:NAD+ oxidoreductase (MNXR56781_i), EC 1.12.1.2, 1.8.1.15
   H(+) + NADH(2-) <-> NAD(+) + H2  (intracellular)
   Genes: MetaCyc_GC7X_53_MONOMER

54. hydrogen:NADP+ oxidoreductase (MNXR56780_i), EC 1.12.1.2, 1.12.1.3
   H(+) + NADPH <-> NADP(+) + H2  (intracellular)
   Genes: MetaCyc_GC7X_53_MONOMER

55. MNXR61451_i, EC 1.12.5.1
   H2 + a menaquinone <-> a menaquinol  (intracellular)
   Genes: MetaCyc_GC7X_1635_MONOMER or MetaCyc_GC7X_1639_MONOMER or MetaCyc_GC7X_1643_MONOMER

56. MNXR63898_i, EC 1.12.99.6
   2 H(+) + H2 + a menaquinone <-> 2 H(+) + a menaquinol  (intracellular)
   Genes: MetaCyc_GC7X_53_MONOMER

57. MNXR62576_i
   2 H(+) + a reduced hydrogenase 3 <-> an oxidized hydrogenase 3 + H2  (intracellular)
   Genes: MetaCyc_GC7X_53_MONOMER or MetaCyc_GC7X_1619_MONOMER

58. MNXR22038_i
   H(+) + a reduced hydrogenase 3 + CO(2) <-> an oxidized hydrogenase 3 + formate  (intracellular)
   Genes: MetaCyc_GC7X_562_MONOMER or MetaCyc_GC7X_1612_MONOMER

59. MNXR20824_i, EC 3.5.4.n2
   H2O + GTP <-> H(+) + diphosphate(3-) + 7,8-dihydro-D-neopterin 2',3'-cyclic phosphate(1-) + formate  (intracellular)
   Genes: MetaCyc_GC7X_785_MONOMER

60. MNXR22084_i
   H2O + 7,8-dihydro-D-neopterin 2',3'-cyclic phosphate(1-) <-> H(+) + 7,8-dihydroneopterin 2'-phosphate  (intracellular)

61. MNXR22085_i, EC 3.6.1.-
   phosphate + 7,8-dihydroneopterin <-> 7,8-dihydroneopterin 2'-phosphate + H2O  (intracellular)

62. MNXR1579_i
   H2O + 7,8-dihydro-D-neopterin 2',3'-cyclic phosphate(1-) <-> H(+) + 7,8-dihydroneopterin 3'-phosphate(2-)  (intracellular)

63. GTP 7,8-8,9-dihydrolase (MNXR2834_i), EC 3.5.4.16
   H2O + GTP <-> H(+) + formate + 7,8-dihydroneopterin 3'-triphosphate(4-)  (intracellular)
   Genes: MetaCyc_GC7X_785_MONOMER

64. MNXR20777_i, EC 6.5.1.4
   diphosphate(3-) + Cyclic-Phosphate-Terminated-RNAs + AMP <-> 3-Prime-Phosphate-Terminated-RNAs + ATP  (intracellular)
   Genes: MetaCyc_GC7X_49_MONOMER

65. diphosphate phosphohydrolase (MNXR4373_i), EC 3.6.1.1
   H(+) + 2 phosphate <-> diphosphate(3-) + H2O  (intracellular)
   Genes: MetaCyc_GC7X_1967_MONOMER

66. MNXR14612_i, EC 2.7.7.48, 2.7.7.6
   diphosphate(3-) + RNA <-> RNA + ribonucleoside triphosphate  (intracellular)
   Genes: MetaCyc_GC7X_108_MONOMER or MetaCyc_GC7X_113_MONOMER or MetaCyc_GC7X_115_MONOMER or MetaCyc_GC7X_231_MONOMER or MetaCyc_GC7X_232_MONOMER or MetaCyc_GC7X_233_MONOMER or MetaCyc_GC7X_399_MONOMER or MetaCyc_GC7X_427_MONOMER or MetaCyc_GC7X_474_MONOMER or MetaCyc_GC7X_852_MONOMER or MetaCyc_GC7X_1966_MONOMER

67. MNXR61660_i, EC 3.1.27.1, 3.1.27.5
   RNA + H2O <-> a 3' phosphooligonucleotide + nucleoside 3'-phosphate  (intracellular)
   Genes: MetaCyc_GC7X_269_MONOMER

68. ATP:nucleoside-diphosphate phosphotransferase (MNXR8314_i), EC 2.7.4.6
   H(+) + ATP + ribonucleoside diphosphate <-> ribonucleoside triphosphate + ADP  (intracellular)
   Genes: MetaCyc_GC7X_979_MONOMER

69. 2'-Deoxyribonucleoside triphosphate:oxydized-thioredoxin 2'-oxidoreductase (MNXR7456_i), EC 1.17.4.2
   thioredoxin + ribonucleoside triphosphate <-> thioredoxin disulfide + H2O + 2'-deoxyribonucleoside triphosphate  (intracellular)
   Genes: MetaCyc_GC7X_1866_MONOMER

70. Deoxynucleoside triphosphate:DNA deoxynucleotidyltransferase (MNXR59141_i), EC 2.7.7.31, 2.7.7.49, 2.7.7.7
   2'-deoxyribonucleoside triphosphate + DNA <-> diphosphate(3-) + DNA  (intracellular)
   Genes: MetaCyc_GC7X_1692_MONOMER or MetaCyc_GC7X_1693_MONOMER

71. MNXR61646_i, EC 3.1.21.4, 3.1.21.5
   H2O + DNA <-> a double stranded DNA with 5'-terminal phosphate  (intracellular)
   Genes: MetaCyc_GC7X_1423_MONOMER

72. MNXR61738_i, EC 3.2.2.21
   DNA + an alkylated nucleobase <-> an alkylated DNA + H2O  (intracellular)
   Genes: MetaCyc_GC7X_1087_MONOMER

73. MNXR61655_i, EC 3.1.26.4
   H2O + a RNA-DNA hybrid <-> DNA + a nucleoside monophosphate  (intracellular)
   Genes: MetaCyc_GC7X_798_MONOMER

74. MNXR36848_i, EC 3.1.13.1
   a nucleoside monophosphate <-> RNase II degradation substrate mRNA  (intracellular)
   Genes: MetaCyc_GC7X_269_MONOMER

75. MNXR37998_i, EC 3.1.13.1
   a tRNA precursor with a 5' extension and a long 3' trailer <-> a tRNA precursor with a 5' extension and a short 3' extension + a nucleoside monophosphate  (intracellular)
   Genes: MetaCyc_GC7X_269_MONOMER

76. MNXR19665_i, EC 3.1.26.5
   a tRNA precursor with a 5' extension and a short 3' extension <-> a single-stranded RNA + a tRNA precursor with a short 3' extension  (intracellular)
   Genes: MetaCyc_GC7X_76_MONOMER or MetaCyc_GC7X_155_MONOMER or MetaCyc_GC7X_269_MONOMER or MetaCyc_GC7X_1242_MONOMER or MetaCyc_GC7X_1849_MONOMER

77. MNXR19661_i, EC 3.1.26.12
   RNase E degradation substrate mRNA <-> a single-stranded RNA  (intracellular)
   Genes: MetaCyc_GC7X_269_MONOMER

78. MNXR24321_i, EC 3.1.26.12
   RNase E mRNA processing substrate <-> RNase E processing product mRNA + a single-stranded RNA  (intracellular)
   Genes: MetaCyc_GC7X_269_MONOMER

79. MNXR24322_i, EC 3.1.26.12
   5S rRNA + 2 a single-stranded RNA <-> 9S rRNA  (intracellular)
   Genes: MetaCyc_GC7X_269_MONOMER

80. MNXR19663_i, EC 3.1.26.3
   RNase III mRNA processing substrate <-> RNase III processing product mRNA + 2 a single-stranded RNA  (intracellular)
   Genes: MetaCyc_GC7X_269_MONOMER

81. MNXR24308_i, EC 3.1.26.5
   a tRNA precursor with a 5' extension <-> a single-stranded RNA + an uncharged tRNA  (intracellular)
   Genes: MetaCyc_GC7X_269_MONOMER

82. MNXR24323_i, EC 3.1.26.12
   RNase G degradation substrate mRNA <-> 2 a single-stranded RNA  (intracellular)
   Genes: MetaCyc_GC7X_269_MONOMER

83. MNXR24313_i, EC 3.1.26.12
   a polycistronic tRNA precursor <-> a tRNA precursor with a 5' extension and a short 3' extension + a polycistronic tRNA precursor  (intracellular)
   Genes: MetaCyc_GC7X_269_MONOMER

84. MNXR24306_i, EC 3.1.26.12
   a polycistronic tRNA precursor <-> a polycistronic tRNA precursor + a tRNA precursor with a 5' extension and a long 3' trailer  (intracellular)
   Genes: MetaCyc_GC7X_269_MONOMER

85. MNXR24844_i, EC 2.7.7.72
   ATP + a tRNA precursor + 2 CTP(3-) <-> 3 diphosphate(3-) + a tRNA containing a 3' CCA end  (intracellular)
   Genes: MetaCyc_GC7X_1862_MONOMER

86. MNXR64146_i, EC 6.2.1.-
   diphosphate(3-) + AMP + a (R)-2-hydroxy straight chain 2,3,4-saturated fatty acyl CoA <-> CoA + ATP + a (R)-2-hydroxy straight chain 2,3,4-saturated fatty acid  (intracellular)

87. MNXR55353_i, EC 6.2.1.3
   diphosphate(3-) + (Z)-15-tetracosenoyl-CoA + AMP <-> CoA + ATP + nervonate  (intracellular)
   Genes: MetaCyc_GC7X_1030_MONOMER or MetaCyc_GC7X_1685_MONOMER

88. RXN66-484
   pristanate + CoA + ATP <-> pristanoyl-CoA + diphosphate(3-) + AMP  (intracellular)
   Genes: MetaCyc_GC7X_1030_MONOMER or MetaCyc_GC7X_1685_MONOMER

89. RXN66-480
   phytenate: C20H37O2 + ATP + CoA <-> phytenoyl-CoA: C41H68N7O17P3S + AMP + diphosphate(3-)  (intracellular)
   Genes: MetaCyc_GC7X_1030_MONOMER or MetaCyc_GC7X_1685_MONOMER

90. MNXR64149_i, EC 6.2.1.-
   diphosphate(3-) + AMP + a straight chain 2,3,4-saturated fatty acyl CoA <-> CoA + ATP + a straight chain 2,3,4-saturated fatty acid  (intracellular)
   Genes: MetaCyc_GC7X_1030_MONOMER or MetaCyc_GC7X_1685_MONOMER

91. MNXR1994_i, EC 6.2.1.3
   caprate + CoA + ATP <-> diphosphate(3-) + AMP + decanoyl-CoA  (intracellular)
   Genes: MetaCyc_GC7X_1030_MONOMER or MetaCyc_GC7X_1685_MONOMER

92. MNXR2010_i, EC 6.2.1.3
   diphosphate(3-) + AMP + oleoyl-CoA(4-) <-> CoA + ATP + oleate  (intracellular)
   Genes: MetaCyc_GC7X_1030_MONOMER or MetaCyc_GC7X_1685_MONOMER

93. MNXR22988_i, EC 6.2.1.3
   diphosphate(3-) + AMP + acyl-CoA <-> CoA + ATP + oleate  (intracellular)
   Genes: MetaCyc_GC7X_1030_MONOMER or MetaCyc_GC7X_1685_MONOMER

94. MNXR62726_i, EC 6.2.1.3
   diphosphate(3-) + AMP + eicosapentaenoyl-CoA <-> CoA + all-cis-5,8,11,14,17-icosapentaenoate + ATP  (intracellular)
   Genes: MetaCyc_GC7X_1030_MONOMER or MetaCyc_GC7X_1685_MONOMER

95. MNXR62670_i, EC 6.2.1.3
   2 H(+) + 3-oxocholest-4-en-26-oate + CoA + ATP <-> diphosphate(3-) + AMP + 3-oxocholest-4-en-26-oyl-CoA  (intracellular)
   Genes: MetaCyc_GC7X_1030_MONOMER or MetaCyc_GC7X_1685_MONOMER

96. MNXR55347_i, EC 6.2.1.3
   diphosphate(3-) + AMP + α-linolenoyl-CoA <-> CoA + ATP + alpha-linolenate  (intracellular)
   Genes: MetaCyc_GC7X_1030_MONOMER or MetaCyc_GC7X_1685_MONOMER

97. MNXR22341_i, EC 6.2.1.3
   diphosphate(3-) + AMP + 3-[(3aS,4S,7aS)-7a-methyl-1,5-dioxo-octahydro-1H-inden-4-yl]propanoyl-CoA <-> CoA + ATP + 9,17-dioxo-1,2,3,4,10,19-hexanorandrostan-5-oate  (intracellular)
   Genes: MetaCyc_GC7X_1030_MONOMER or MetaCyc_GC7X_1685_MONOMER

98. MNXR64141_i, EC 6.2.1.-
   diphosphate(3-) + AMP + a 3-methyl-branched 2,3,4-saturated fatty acyl-CoA <-> CoA + ATP + a 3-methyl-branched 2,3,4-saturated fatty acid  (intracellular)
   Genes: MetaCyc_GC7X_1030_MONOMER or MetaCyc_GC7X_1685_MONOMER

99. MNXR2015_i, EC 6.2.1.3
   diphosphate(3-) + AMP + linoleoyl-CoA(4-) <-> CoA + linoleate + ATP  (intracellular)
   Genes: MetaCyc_GC7X_1030_MONOMER or MetaCyc_GC7X_1685_MONOMER

100. RXN66-483
   a 2-methyl branched 2,3,4-saturated fatty acid: + CoA + ATP <-> a 2-methyl branched 2,3,4-saturated fatty acyl-CoA: + diphosphate(3-) + AMP  (intracellular)
   Genes: MetaCyc_GC7X_1030_MONOMER or MetaCyc_GC7X_1685_MONOMER

101. MNXR2041_i, EC 6.2.1.2, 6.2.1.3
   diphosphate(3-) + AMP + octanoyl-CoA(4-) <-> CoA + ATP + octanoate  (intracellular)
   Genes: MetaCyc_GC7X_1030_MONOMER or MetaCyc_GC7X_1685_MONOMER